Starch and sucrose metabolism in Lysinibacillus sphaericus C3 41
Subsystem of AGORA2 Lysinibacillus sphaericus C3 41, a genome-scale metabolic model of Lysinibacillus sphaericus C3 41, version 2.01. It holds 3 reactions and 6 genes.
Reactions are grouped by the subsystem they have in other AGORA2 strains.

reaction | equation | compartment | EC | gene rule | PMID
3 phospho D glyceroyl phosphate alpha D glucose 1 phosphate 6 phosphotransferase | 3-Phospho-D-glyceroyl phosphate + D-Glucose 1-phosphate <-> 3-Phospho-D-glycerate + Alpha-D-Glucose 1,6-bisphosphate | cytoplasm | - | g.1506.peg.3736 or g.1506.peg.3126 or g.1506.peg.3600 | -
maltose trehalose isomerase | Trehalose <-> Maltose | cytoplasm | 5.4.99.16 | g.1506.peg.2871 or g.1506.peg.887 | -
maltose O-acetyltransferase | Acetyl-CoA + Maltose <-> Acetyl-maltose + Coenzyme A | cytoplasm | 2.3.1.79 | g.1506.peg.3502 | -